AGORA2 Salmonella enterica subsp enterica serovar Montevideo str CT 02035318, a genome-scale metabolic model of Salmonella enterica subsp enterica serovar Montevideo str CT 02035318: subsystems with one or two reactions

Carbon fixation pathways in prokaryotes
- 3-hydroxypropanoyl-CoA(4-) <-> Water + acryloyl-CoA(4-) in the cytosol. 3-Hydroxypropionyl-CoA hydro-lyase, encoded by SEEM5318_RS21135 or SEEM5318_RS19605.

Phosphonate and phosphinate metabolism
- (2-Aminoethyl)phosphonate + Pyruvate -> L-alanine + Phosphonoacetaldehyde in the cytosol. 2 aminoethylphosphonate pyruvate transaminase (EC 2.6.1.37), encoded by SEEM5318_RS00890.

Aminobenzoate degradation
- Benzamide + Water -> benzoate + Ammonium in the cytosol. Acylamide aminohydrolase (EC 3.5.1.4), encoded by SEEM5318_RS01450.

Transport, extracellular
- Benzamide [extracellular space] <-> Benzamide [periplasm]. Benzamide diffusion extracellular to periplasm, no gene assigned.

Biosynthesis of siderophore group nonribosomal peptides
- Water + Isochorismate -> 2,3-Dihydro-2,3-dihydroxybenzoate + Pyruvate in the cytosol. isochorismatase (EC 3.3.2.1), encoded by SEEM5318_RS00165.
- 2,3-Dihydro-2,3-dihydroxybenzoate + Nicotinamide adenine dinucleotide <-> 2,3-Dihydroxybenzoate + proton + Nicotinamide adenine dinucleotide - reduced in the cytosol. 2,3-dihydro-2,3-dihydroxybenzoate dehydrogenase (EC 1.3.1.28), encoded by SEEM5318_RS00160.

Nucleotide sugar metabolism
- dTTP + D-Glucose 1-phosphate + proton -> dTDP-glucose(2-) + Diphosphate in the cytosol. Glucose-1-Phosphate Thymidylyltransferase (EC 2.7.7.24), encoded by SEEM5318_RS19335.
- dTDP-glucose(2-) -> dTDP-4-dehydro-6-deoxy-alpha-D-glucose(2-) + Water in the cytosol. DTDPglucose 4, 6-Dehydratase (EC 4.2.1.46), encoded by SEEM5318_RS19330.

tRNA Charging
- L-Glutamyl-tRNA(Glu) + proton + Nicotinamide adenine dinucleotide phosphate - reduced -> L-Glutamate 1-semialdehyde + Nicotinamide adenine dinucleotide phosphate + tRNA (Glu) in the cytosol. glutamyl-tRNA reductase (EC 1.2.1.70), encoded by SEEM5318_RS03155.
- ATP + L-glutamate + tRNA (Glu) -> AMP + L-Glutamyl-tRNA(Glu) + Diphosphate in the cytosol. Glutamyl-tRNA synthetase (EC 6.1.1.17), encoded by SEEM5318_RS21655.

Miscellaneous
- Carbon dioxide + Water <-> proton + Bicarbonate in the cytosol. Carboxylic Acid Dissociation (EC 4.2.1.1), encoded by SEEM5318_RS10565.

Squalene and cholesterol synthesis
- Isopentenyl diphosphate <-> Dimethylallyl diphosphate in the cytosol. Isopentenyl-Diphosphate D-Isomerase (EC 5.3.3.2), encoded by SEEM5318_RS14565.

Nitrogen metabolism
- Nicotinamide adenine dinucleotide - reduced + 2 Nitric oxide + 2 O2 -> proton + Nicotinamide adenine dinucleotide + 2 Nitrate in the cytosol. nitric oxide dioxygenase (EC 1.14.12.17), encoded by 984241.3.1178_88.peg.
- Nicotinamide adenine dinucleotide phosphate - reduced + 2 Nitric oxide + 2 O2 -> proton + Nicotinamide adenine dinucleotide phosphate + 2 Nitrate in the cytosol. nitric oxide dioxygenase (EC 1.14.12.17), encoded by 984241.3.1178_88.peg.

Aminophosphonate metabolism
- Water + Phosphonoacetaldehyde -> Acetaldehyde + hydrogenphosphate in the cytosol. phosphonoacetaldehyde hydrolase (EC 3.11.1.1), encoded by SEEM5318_RS00885.

Oxidative phosphorylation
- Water + Diphosphate -> proton + 2 hydrogenphosphate in the cytosol. Inorganic Diphosphatase (EC 3.6.1.1), encoded by SEEM5318_RS18100.

Lipoate metabolism
- ATP + Lipoate <-> lipoyl-AMP(1-) + Diphosphate in the cytosol. RE1944 (EC 2.3.1.65), encoded by SEEM5318_RS05980 or SEEM5318_RS05985.

Selenoamino acid metabolism
- ATP + Water + Selenide -> AMP + hydrogenphosphate + Selenophosphate in the cytosol. Selenophosphate Synthase (EC 2.7.9.3), encoded by SEEM5318_RS12705.

Naphthalene degradation
- Naphthyl-2-methyl-succinic acid + Succinyl-CoA <-> Naphthyl-2-methyl-succinyl-CoA + Succinate in the cytosol. Acetyl-CoA:acetoacetyl-CoA transferase, alpha subunit (EC 2.8.3.8) (EC 2.8.3.-), encoded by SEEM5318_RS12995 and SEEM5318_RS12995.